The Consensus Genome-Scale Metabolic Model of Yeast (hongzhonglu/digital_cell_course): Pantothenate and coa biosynthesis
Organism: Saccharomyces cerevisiae S288C
10 reactions and 10 genes.

1. 2-dehydropantoate 2-reductase, EC 1.1.1.169
   2-dehydropantoate + H+ + NADPH => (R)-pantoate + NADP(+)  (cytoplasm)
   Genes: PAN5
   KEGG R02472; MetaNetX MNXR97779

2. pantothenate synthase, EC 6.3.2.1
   (R)-pantoate + ATP + beta-alanine => (R)-pantothenate + AMP + diphosphate + H+  (cytoplasm)
   Genes: PAN6
   KEGG R02473; MetaNetX MNXR102345

3. pantothenate kinase, EC 2.7.1.33
   (R)-pantothenate + ATP => (R)-4'-phosphopantothenic acid + ADP + H+  (cytoplasm)
   Genes: CAB1
   KEGG R03018; MetaNetX MNXR103050

4. phosphopantothenate-cysteine ligase, EC 6.3.2.5
   (R)-4'-phosphopantothenic acid + CTP + L-cysteine => CMP + diphosphate + H+ + N-[(R)-4-phosphonopantothenoyl]-L-cysteine  (cytoplasm)
   Genes: CAB2
   KEGG R04231; MetaNetX MNXR103119

5. phosphopantothenoylcysteine decarboxylase, EC 4.1.1.36
   H+ + N-[(R)-4-phosphonopantothenoyl]-L-cysteine => CO2 + pantetheine 4'-phosphate  (cytoplasm)
   Genes: CAB3 and SIS2 and VHS3
   KEGG R03269; MetaNetX MNXR103098

6. pantetheine-phosphate adenylyltransferase, EC 2.7.7.3
   ATP + H+ + pantetheine 4'-phosphate => 3'-dephospho-CoA + diphosphate  (cytoplasm)
   Genes: CAB4
   Evidence: PMID 19266201
   KEGG R03035; MetaNetX MNXR95892

7. dephospho-CoA kinase
   3'-dephospho-CoA + ATP => ADP + CoA + H+  (cytoplasm)
   Genes: CAB5
   KEGG R00130; MetaNetX MNXR97762

8. 3-methyl-2-oxobutanoate hydroxymethyltransferase, EC 2.1.2.11
   3-methyl-2-oxobutanoate + 5,10-methylenetetrahydrofolate + H2O => 2-dehydropantoate + THF  (mitochondrion)
   Genes: ECM31
   KEGG R01226; MetaNetX MNXR101702

9. panthetheine-phosphate adenylyltransferase
   ATP + H+ + pantetheine 4'-phosphate => 3'-dephospho-CoA + diphosphate  (mitochondrion)
   KEGG R03035; MetaNetX MNXR95892

10. dephospho-CoA kinase, EC 2.7.1.24
   3'-dephospho-CoA + ATP => ADP + CoA + H+  (mitochondrion)
   Genes: CAB5
   KEGG R00130; MetaNetX MNXR97762

Genes: PAN5, ECM31, CAB5, CAB4, CAB1, PAN6, CAB2, CAB3, SIS2, VHS3